KBase model GCF_000022265.1: Pyruvate metabolism
Organism: Geotalea daltonii FRC-32
8 reactions and 14 genes.
The model file names no subsystems; reactions are grouped by the subsystem or pathway that their identifiers have in BiGG, VMH, KEGG or MetaCyc, so a group may be only a fragment of its pathway.

1. phosphate:oxaloacetate carboxy-lyase (adding phosphate;phosphoenolpyruvate-forming) (rxn00251_c0), EC 4.1.1.31
   Phosphate + Oxaloacetate + H+ <=> H2O + CO2 + Phosphoenolpyruvate  (cytosol)
   Genes: GEOB_RS12470

2. ATP:pyruvate,phosphate phosphotransferase (rxn00151_c0), EC 2.7.9.1
   ATP + Phosphate + Pyruvate <=> PPi + AMP + Phosphoenolpyruvate + 2 H+  (cytosol)
   Genes: GEOB_RS07850

3. oxaloacetate carboxy-lyase (pyruvate-forming) (rxn00162_c0), EC 1.1.1.38, 1.1.1.40, 4.1.1.112
   Oxaloacetate + H+ => CO2 + Pyruvate  (cytosol)
   Genes: GEOB_RS01180

4. (S)-Lactate:ferricytochrome-c 2-oxidoreductase (rxn00145_c0), EC 1.1.2.3
   2 Cytochrome c3+ + L-Lactate <=> Pyruvate + 2 H+ + 2 Cytochrome c2+  (cytosol)
   Genes: GEOB_RS02105

5. Acetyl-CoA:formate C-acetyltransferase (rxn00157_c0), EC 2.3.1.54
   Acetyl-CoA + Formate <=> CoA + Pyruvate  (cytosol)
   Genes: (GEOB_RS12160 and GEOB_RS16185 and GEOB_RS12110) or (GEOB_RS12120 and GEOB_RS12170 and GEOB_RS16180)

6. Acetyl phosphate phosphohydrolase (rxn00227_c0), EC 3.6.1.7
   H2O + Acetylphosphate => Phosphate + Acetate + H+  (cytosol)
   Genes: GEOB_RS09805

7. (S)-Malate:NADP+ oxidoreductase(oxaloacetate-decarboxylating) (rxn00161_c0), EC 1.1.1.40
   NADP + L-Malate => NADPH + CO2 + Pyruvate  (cytosol)
   Genes: GEOB_RS14290 and GEOB_RS01185

8. (R)-S-Lactoylglutathione hydrolase (rxn01274_c0), EC 3.1.2.6
   H2O + (R)-S-Lactoylglutathione => GSH + H+ + D-Lactate  (cytosol)
   Genes: GEOB_RS17545